Cardiolipin Biosynthesis CL(18:1(9Z)/16:0/22:5(4Z,7Z,10Z,13Z,16Z)/20:3(11Z,14Z,17Z)) (SMP0214194)

Organism: Homo sapiens
Category: Metabolite Pathway / Metabolic

Summary:
Cardiolipin (CL) is an important component of the inner mitochondrial membrane where it constitutes about 20% of the total lipid composition. It is essential for the optimal function of numerous enzymes that are involved in mitochondrial energy metabolism (Wikipedia). Cardiolipin biosynthesis occurs mainly in the mitochondria, but there also exists an alternative synthesis route for CDP-diacylglycerol that takes place in the endoplasmic reticulum. This second route may supplement this pathway. All membrane-localized enzymes are coloured dark green in the image. First, dihydroxyacetone phosphate (or glycerone phosphate) from glycolysis is used by the cytosolic enzyme glycerol-3-phosphate dehydrogenase [NAD(+)] to synthesize sn-glycerol 3-phosphate. Second, the mitochondrial outer membrane enzyme glycerol-3-phosphate acyltransferase esterifies an acyl-group to the sn-1 position of sn-glycerol 3-phosphate to form 1-acyl-sn-glycerol 3-phosphate (lysophosphatidic acid or LPA). Third, the enzyme 1-acyl-sn-glycerol-3-phosphate acyltransferase converts LPA into phosphatidic acid (PA or 1,2-diacyl-sn-glycerol 3-phosphate) by esterifying an acyl-group to the sn-2 position of the glycerol backbone. PA is then transferred to the inner mitochondrial membrane to continue cardiolipin synthesis. Fourth, magnesium-dependent phosphatidate cytidylyltransferase catalyzes the conversion of PA into CDP-diacylglycerol. Fifth, CDP-diacylglycerol--glycerol-3-phosphate 3-phosphatidyltransferase synthesizes phosphatidylglycerophosphate (PGP). Sixth, phosphatidylglycerophosphatase and protein-tyrosine phosphatase dephosphorylates PGP to form phosphatidylglycerol (PG). Last, cardiolipin synthase catalyzes the synthesis of cardiolipin by transferring a phosphatidyl group from a second CDP-diacylglycerol to PG. It requires a divalent metal cation cofactor.

Reactions among these elements:
1. Cytidine triphosphate + PA(18:1(9Z)/16:0) => Pyrophosphate + CDP-DG(18:1(9Z)/16:0); enzyme: Phosphatidate cytidylyltransferase 2 (CDS2)
2. Dihydroxyacetone phosphate + NADH => Glycerol 3-phosphate + NAD; enzyme: Glycerol-3-phosphate dehydrogenase [NAD(+)], cytoplasmic (GPD1)
3. CDP-DG(18:1(9Z)/16:0) + Glycerol 3-phosphate => PGP(18:1(9Z)/16:0) + Cytidine monophosphate; enzyme: CDP-diacylglycerol--glycerol-3-phosphate 3-phosphatidyltransferase, mitochondrial (PGS1)
4. Oleoyl-CoA + Glycerol 3-phosphate => Coenzyme A + LysoPA(18:1(9Z)/0:0); enzyme: Glycerol-3-phosphate acyltransferase (GPAM), glycerol-3-phosphate acyltransferase

Proteins:
Glycerol-3-phosphate dehydrogenase [NAD(+)], cytoplasmic (GPD1, P21695); 1-Acyl-sn-glycerol-3-phosphate acyltransferase epsilon (AGPAT5, Q9NUQ2); Phosphatidate cytidylyltransferase 2 (CDS2, O95674); CDP-diacylglycerol--glycerol-3-phosphate 3-phosphatidyltransferase, mitochondrial (PGS1, Q32NB8); Phosphatidylglycerophosphatase and protein-tyrosine phosphatase 1 (PTPMT1, Q8WUK0); Cardiolipin synthase (CRLS1, Q9UJA2); Glycerol-3-phosphate acyltransferase

Genes in the diagram:
GPAM

Metabolites:
CDP-DG(18:1(9Z)/16:0); Coenzyme A; Cytidine monophosphate; Cytidine triphosphate; Dihydroxyacetone phosphate; Glycerol 3-phosphate; Hydrogen Ion; LysoPA(18:1(9Z)/0:0); NAD; NADH; Oleoyl-CoA; PA(18:1(9Z)/16:0); PG(16:0/16:0); PGP(18:1(9Z)/16:0); Phosphate; Pyrophosphate; Water

References:
PMID 16678169, PMID 21173190, PMID 22409430, PMID 18238778, PMID 16460752, PMID 24549054, PMID 7772607, PMID 14702039, PMID 17974005